# Cardiolipin Biosynthesis CL(i-12:0/i-21:0/i-21:0/i-18:0) (SMP0054252, PW055160)

Organism: Homo sapiens
Category: Disease

## Summary
Cardiolipin (CL) is an important component of the inner mitochondrial membrane where it constitutes about 20% of the total lipid composition. It is essential for the optimal function of numerous enzymes that are involved in mitochondrial energy metabolism. (Wikipedia) Cardiolipin biosynthesis occurs mainly in the mitochondria, but there also exists an alternative synthesis route for CDP-diacylglycerol that takes place in the endoplasmic reticulum. This second route may supplement this pathway. All membrane-localized enzymes are coloured dark green in the image. First, dihydroxyacetone phosphate (or glycerone phosphate) from glycolysis is used by the cytosolic enzyme glycerol-3-phosphate dehydrogenase [NAD(+)] to synthesize sn-glycerol 3-phosphate. Second, the mitochondrial outer membrane enzyme glycerol-3-phosphate acyltransferase esterifies an acyl-group to the sn-1 position of sn-glycerol 3-phosphate to form 1-acyl-sn-glycerol 3-phosphate (lysophosphatidic acid or LPA). Third, the enzyme 1-acyl-sn-glycerol-3-phosphate acyltransferase converts LPA into phosphatidic acid (PA or 1,2-diacyl-sn-glycerol 3-phosphate) by esterifying an acyl-group to the sn-2 position of the glycerol backbone. PA is then transferred to the inner mitochondrial membrane to continue cardiolipin synthesis. Fourth, magnesium-dependent phosphatidate cytidylyltransferase catalyzes the conversion of PA into CDP-diacylglycerol. Fifth, CDP-diacylglycerol--glycerol-3-phosphate 3-phosphatidyltransferase synthesizes phosphatidylglycerophosphate (PGP). Sixth, phosphatidylglycerophosphatase and protein-tyrosine phosphatase dephosphorylates PGP to form phosphatidylglycerol (PG). Last, cardiolipin synthase catalyzes the synthesis of cardiolipin by transferring a phosphatidyl group from a second CDP-diacylglycerol to PG. It requires a divalent metal cation cofactor. Newly synthesized cardiolipins undergo remodeling, a process carried out by the enzyme tafazzin. A mutated tafazzin gene disrupts this post-synthetic remodeling and causes Barth syndrome (BTHS), an X-linked human disease (PMID: 16973164). BTHS patients seem to lack acyl specificity and consequently, many potential cardiolipin species can exist (PMID: 16226238).

## Reactions and transport
1. NADH + Dihydroxyacetone phosphate + Hydrogen Ion => NAD + Glycerol 3-phosphate; catalysed by Glycerol-3-phosphate dehydrogenase [NAD(+)], cytoplasmic (GPD1)
2. Isododecanoyl-CoA + Glycerol 3-phosphate => Coenzyme A + LPA(i-12:0/0:0); catalysed by Glycerol-3-phosphate acyltransferase 1, mitochondrial (GPAM)
3. LPA(i-12:0/0:0) + Isoheneicosanoyl-CoA => Coenzyme A + PA(i-12:0/i-21:0); catalysed by 1-acyl-sn-glycerol-3-phosphate acyltransferase epsilon (AGPAT5)
4. Cytidine triphosphate + PA(i-12:0/i-21:0) => CDP-DG(i-12:0/i-21:0) + Pyrophosphate; catalysed by Phosphatidate cytidylyltransferase 2 (CDS2); EC 2.7.7.41
5. CDP-DG(i-12:0/i-21:0) + Glycerol 3-phosphate => Cytidine monophosphate + PGP(i-12:0/i-21:0); catalysed by CDP-diacylglycerol--glycerol-3-phosphate 3-phosphatidyltransferase, mitochondrial (PGS1); EC 2.7.8.5
6. Water + PGP(i-12:0/i-21:0) => Phosphate + PG(i-12:0/i-21:0); catalysed by Phosphatidylglycerophosphatase and protein-tyrosine phosphatase 1 (PTPMT1)
7. PG(i-12:0/i-21:0) + CDP-DG(i-21:0/i-18:0) => Cytidine monophosphate + CL(i-12:0/i-21:0/i-21:0/i-18:0); catalysed by Cardiolipin synthase (CRLS1)

## Linked pathways
Glycolysis via Dihydroxyacetone phosphate

## Proteins
Phosphatidate cytidylyltransferase 2 (CDS2, O95674); Cardiolipin synthase (CRLS1, Q9UJA2); CDP-diacylglycerol--glycerol-3-phosphate 3-phosphatidyltransferase, mitochondrial (PGS1, Q32NB8); Glycerol-3-phosphate acyltransferase 1, mitochondrial (GPAM, Q9HCL2); Glycerol-3-phosphate dehydrogenase [NAD(+)], cytoplasmic (GPD1, P21695); Phosphatidylglycerophosphatase and protein-tyrosine phosphatase 1 (PTPMT1, Q8WUK0); 1-acyl-sn-glycerol-3-phosphate acyltransferase epsilon (AGPAT5, Q9NUQ2)

## Metabolites
CDP-DG(i-12:0/i-21:0); CDP-DG(i-21:0/i-18:0); CL(i-12:0/i-21:0/i-21:0/i-18:0); Coenzyme A; Cytidine monophosphate; Cytidine triphosphate; Dihydroxyacetone phosphate; Glycerol 3-phosphate; Hydrogen Ion; Isododecanoyl-CoA; Isoheneicosanoyl-CoA; LPA(i-12:0/0:0); NAD; NADH; PA(i-12:0/i-21:0); PG(i-12:0/i-21:0); PGP(i-12:0/i-21:0); Phosphate; Pyrophosphate; Water

## References
PMID 16678169, PMID 21173190, PMID 22409430, PMID 18238778, PMID 16460752, PMID 24549054, PMID 7772607, PMID 14702039, PMID 17974005